One subsystem of AGORA2 Acinetobacter baumannii AB 1766 8, a genome-scale metabolic model of Acinetobacter baumannii AB 1766 8, version 2.01: 10 reactions and 19 genes.

- L-alanine <-> D-alanine in the cytosol. Alanine Racemase (EC 5.1.1.1), encoded by 1221251.3.2882.peg or 1221251.3.2982.peg.
- 2 D-alanine + ATP -> ADP + D-Alanyl-D-alanine + H+ + phosphate in the cytosol. D-alanine--D-alanine ligase (EC 6.3.2.4), no gene assigned.
- D-alanine + FAD + H2O -> FADH2 + Ammonium + Pyruvate in the cytosol. D-Amino acid dehydrogenase (EC 1.4.99.1), encoded by B747_RS0105330 or B747_RS0115075.
- 2-methyl-3-oxopropanoate + L-alanine <-> (S)-3-aminoisobutyric acid + Pyruvate in the cytosol. ala-L[c]:3-oxopropanoate aminotransferase (EC 2.6.1.18), encoded by B747_RS0113200.
- N(omega)-(L-Arginino)succinate <-> L-arginine + Fumarate in the cytosol. Argininosuccinate Lyase (EC 4.3.2.1), encoded by 1221251.3.2738_25.peg or 1221251.3.625_26.peg.
- L-aspartate + ATP + L-citrulline -> AMP + N(omega)-(L-Arginino)succinate + H+ + Diphosphate in the cytosol. Argininosuccinate Synthase (EC 6.3.4.5), encoded by 1221251.3.1179_23.peg.
- L-aspartate + ATP + L-glutamine + H2O -> AMP + L-asparagine + L-glutamate + H+ + Diphosphate in the cytosol. Asparagine Synthase (Glutamine-Hydrolysing) (EC 6.3.5.4), encoded by B747_RS0115710.
- L-asparagine + H2O -> L-aspartate + Ammonium in the cytosol. L-Asparagine Amidohydrolase / Cyanoamino Acid Metabolism / Nitrogen Metabolism Ec:3.5.1.1 Ec:3.5.1.38, encoded by 1221251.3.2073_15.peg or 1221251.3.881_16.peg.
- L-aspartate -> Fumarate + Ammonium in the cytosol. L-aspartase (EC 4.3.1.1), encoded by B747_RS0114150.
- 2-Oxoglutarate + L-aspartate <-> L-glutamate + Oxaloacetate in the cytosol. Aspartate Transaminase (EC 2.6.1.1), encoded by 1221251.3.1032.peg or 1221251.3.2160.peg or 1221251.3.2579.peg or 1221251.3.2826.peg or 1221251.3.406.peg or 1221251.3.559.peg or 1221251.3.574.peg.

Subsystem: Alanine and aspartate metabolism